One subsystem of 2775506928_genes (wtscott31/megasphaera-mjr8396c-gem), a genome-scale metabolic model of Megasphaera sp. MJR8396C: 6 reactions and 3 genes.

- ATP + Glucose-1-phosphate ⇌ PPi + ADPglucose in the cytosol. ATP:alpha-D-glucose-1-phosphate adenylyltransferase (EC 2.7.7.27), encoded by 2776382565.
- Glucose-1-phosphate ⇌ D-glucose-6-phosphate in the cytosol. alpha-D-Glucose 1-phosphate 1,6-phosphomutase (EC 5.4.2.2), encoded by 2776382199.
- Ribose 1-phosphate ⇌ ribose-5-phosphate in the cytosol. D-Ribose 1,5-phosphomutase (EC 5.4.2.2), encoded by 2776381848 or 2776382199.
- alpha-D-Hexose 1-phosphate ⇌ alpha-D-Hexose 6-phosphate in the cytosol. alpha-D-Hexose 1-phosphate 1,6-phosphomutase (EC 5.4.2.2), encoded by 2776382199.
- Glucose-1-phosphate ⇌ beta-D-Glucose 6-phosphate in the cytosol. alpha-D-glucose 1,6-phosphomutase (EC 5.4.2.2), encoded by 2776382199.
- Ribose 1-phosphate ⇌ alpha-D-Ribose 5-phosphate in the cytosol. D-Ribose 1,5-phosphomutase (EC 5.4.2.2), encoded by 2776381848 or 2776382199.

Subsystem: glucosylglycerol biosynthesis